AGORA2 Enterococcus faecalis SF350: Exchange/demand reaction
Organism: Enterococcus faecalis SF350
181 reactions and 125 genes.

reaction | equation | compartment | EC | gene rule | PMID
DM_atp_c_: Demand for ATP, Cytosolic | ATP + H2O → ADP + H+ + phosphate | cytosol | - | - | -
dreplication: DNA replication | → DNA replication | cytosol | - | WUG_RS06595 and unknown gene and (WUG_RS12640 or WUG_RS06950) and WUG_RS16685 and WUG_RS13435 and WUG_RS06510 and WUG_RS20330 and WUG_RS13415 and unknown gene and WUG_RS16825 and WUG_RS06955 and WUG_RS18450 and WUG_RS07110 and WUG_RS13410 and WUG_RS06650 and (WUG_RS13045 or WUG_RS15955 or WUG_RS13445 or WUG_RS19740 or WUG_RS12585 or WUG_RS12120) and (WUG_RS05275 or WUG_RS13115 or WUG_RS19245) and WUG_RS10035 and WUG_RS06590 and WUG_RS11630 and WUG_RS18445 and WUG_RS13430 and WUG_RS11720 | -
pbiosynthesis: Protein biosynthesis | → Protein biosynthesis | cytosol | - | unknown gene and WUG_RS18905 and WUG_RS19655 and WUG_RS14340 and WUG_RS10020 and WUG_RS09815 and WUG_RS14275 and WUG_RS08500 and WUG_RS14305 and WUG_RS13460 and WUG_RS09850 and WUG_RS14300 and WUG_RS15645 and WUG_RS14280 and WUG_RS14370 and WUG_RS09845 and WUG_RS20125 and WUG_RS11415 and WUG_RS09890 and WUG_RS16965 and WUG_RS07330 and WUG_RS14250 and WUG_RS14365 and WUG_RS13405 and WUG_RS16730 and WUG_RS14415 and WUG_RS14320 and (WUG_RS07540 or WUG_RS17965) and WUG_RS13615 and WUG_RS14285 and WUG_RS14295 and WUG_RS19405 and WUG_RS11420 and WUG_RS14405 and WUG_RS16245 and WUG_RS14290 and WUG_RS08175 and WUG_RS14395 and WUG_RS14375 and WUG_RS14355 and (WUG_RS14345 or WUG_RS17830 or WUG_RS16340) and (WUG_RS13205 or WUG_RS13870) and WUG_RS14325 and WUG_RS08495 and (WUG_RS11245 or WUG_RS09455) and WUG_RS19665 and (WUG_RS20350 or WUG_RS17835) and WUG_RS10135 and WUG_RS04750 and WUG_RS14310 and WUG_RS14575 and WUG_RS18470 and WUG_RS13625 and WUG_RS16940 and WUG_RS19400 and WUG_RS05780 and WUG_RS11815 and WUG_RS18465 and WUG_RS14330 and (WUG_RS11480 or WUG_RS17845 or WUG_RS11805 or WUG_RS16335) and WUG_RS13450 and WUG_RS16695 and WUG_RS14315 and WUG_RS14360 and WUG_RS16240 and WUG_RS14400 and WUG_RS04475 and WUG_RS14245 and WUG_RS13440 and WUG_RS14350 and WUG_RS14550 and WUG_RS09655 and WUG_RS04480 and WUG_RS18460 and WUG_RS19475 and WUG_RS11410 and WUG_RS14335 | -
rtranscription: RNA transcription | → RNA transcription | cytosol | - | WUG_RS14410 and WUG_RS06515 and WUG_RS06685 and WUG_RS16215 and WUG_RS16210 and WUG_RS04855 and WUG_RS16820 and WUG_RS05225 and unknown genes and WUG_RS04860 and WUG_RS08180 and WUG_RS13400 | -
Boundary reactions, cytosol, leaves the system: 2-(Hydroxymethyl)phenol; 4-Hydroxy-benzyl alcohol; 5-deoxyribose; 5-Methylthio-D-ribose; glycolaldehyde; Hydroquinone; Sodium; teichuronic acid (GlcA + GalNac, 45 repeating unit).
Boundary reactions, cytosol, both ways: 4,5-dihydroxy-2,3-pentanedione; Produced biomass; Peptidoglycan polymer (n-1 subunits).
Boundary reactions, extracellular space, both ways: 1,5-Diaminopentane; 2-Oxobutanoate; L-dopa; 4-Aminobenzoate; 4-Amino-5-hydroxymethyl-2-methylpyrimidine; 5-Fluorouracil; 5-Methyltetrahydrofolate; 7-Aminoclonazepam; Acetate; Acetaldehyde; N-acetyl-D-glucosamine; (R)-Acetoin; Adenine; Adenosine; Adenosylcobalamin; L-alanine; L-alanyl-L-aspartate; L-alanyl-L-glutamine; L-alanyl-L-glutamate; L-alanylglycine; L-alanyl-L-histidine; L-alanyl-L-leucine; L-alanyl-L-threonine; Allantoin; 7-Amino Nitrozepam; L-arabinose; Arbutin; L-arginine; Arsenobetaine; L-asparagine; L-aspartate; Biotin; calcium(2+); Cob(I)alamin; Cob(II)alamin; Cadmium; cellobiose; L-cysteinylglycine; Chloramphenicol; Choline; Choline sulfate; Citrate; Chloride; Carbon dioxide; Co2+; L-Carnitine; cytosine; crotonobetaine; Cu2+; L-cysteine; Clonazepam; Gemcitabine; 2,2-Difluorodeoxyuridine; Dopamine; 2-deoxy-D-ribose; Ethanolamine; Ethanol; 5-Fluorocytosine; Fe2+; Fe3+; Ferrichrome; Folate; Formate; D-Fructose; D-Galactose; galactitol; D-Glucosamine; gamma-butyrobetaine; D-glucose; D-gluconate; L-glutamine; L-glutamate; Glycine; Glycyl-L-asparagine; Glycyl-L-aspartate; glycine betaine; Glycerol; Gly-Cys; Glycyl-L-glutamine; Glycyl-L-glutamate; Glycylleucine; Glycyl-L-methionine; Glycylphenylalanine; Glycylproline; Glycyl-L-tyrosine; Guanine; proton; Water; Hydrogen sulfide; Hg2+; L-histidine; Hypoxanthine; L-isoleucine; potassium; Kestose (2 fru, 1 glc inulin-type fructo-oligosaccharide); Kestopentaose (4 fru, 1 glc inulin-type fructo-oligosaccharide); Kestotetraose (3 fru, 1 glc inulin-type fructo-oligosaccharide); D-lactate; L-lactate; Lactulose; Lactose; L-leucine; L-lysine; L-malate; Maltose; Maltohexaose; maltotriose; D-Mannose; D-Methionine; L-methionine; L-methionyl-L-alanine; L-methionine-R-sulfoxide; L-Methionine Sulfoxide; magnesium; Mn2+; D-Mannitol; Menaquinone 7; Menaquinone 8; Sodium; Nicotinate; Nitrosochloramphenicol; Ammonium; NMN; Nitrite; Nitrate; Nitrazepam, Benzalin, Neozepam; O2; Ornithine; Lead; L-phenylalanine; Protoheme; hydrogenphosphate; (R)-Pantothenate; Diphosphate; L-proline; Putrescine; Pyridoxamine; Pyridoxal; Pyridoxine; Pyruvate; Ubiquinone-8; R406; R788 (Fostamatinib); D-ribose; Riboflavin; Salicin; D-glucitol; L-serine; sulfate; Spermidine.
Boundary reactions, extracellular space, both ways: Succinate; Sucrose; 5,6,7,8-Tetrahydrofolate; Thiamin; L-threonine; trimethylamine; Trimethylamine N-oxide; Trehalose; L-tryptophan; Tyramine; L-tyrosine; uracil; Urea; L-valine; Xanthine; Zinc.